Glutamate metabolism in an organism or community that the file does not name
Subsystem of SRR9219934.asm1 (Gibbons-Lab/2021_microbiome_course_data), a genome-scale metabolic model of an organism or community that the file does not name. It holds 9 reactions and 20 genes.
The model file names no subsystems; reactions are grouped by the subsystem or pathway that their identifiers have in BiGG, VMH, KEGG or MetaCyc, so a group may be only a fragment of its pathway.

1. Glutaminase, EC 1.4.1.13, 1.4.7.1, 3.5.1.2, 3.5.1.38, 4.3.3.6, 6.3.4.2, 6.3.5.2, 6.3.5.4, 6.3.5.5
   L-Glutamine + H2O => L-Glutamate + Ammonium  (periplasm)
   Genes: k141_165_18 or k141_169_155

2. UDP N acetylglucosamine diphosphorylase, EC 2.7.7.23
   N-Acetyl-D-glucosamine 1-phosphate + H+ + UTP <=> Diphosphate + UDP-N-acetyl-D-galactosamine  (cytosol)
   Genes: k141_73_65

3. Glutamine synthetase, EC 6.3.1.2
   ATP + L-Glutamate + Ammonium => ADP + L-Glutamine + H+ + Phosphate  (cytosol)
   Genes: k141_219_4 or k141_23_46

4. Glutaminase, EC 1.4.1.13, 1.4.7.1, 3.5.1.2, 3.5.1.38, 4.3.3.6, 6.3.4.2, 6.3.5.2, 6.3.5.4, 6.3.5.5
   L-Glutamine + H2O => L-Glutamate + Ammonium  (cytosol)
   Genes: k141_159_23 or k141_165_18 or k141_169_200 or k141_170_41 or k141_1_55 or k141_206_10 or k141_40_165 or k141_40_166

5. Glutamate Decarboxylase, EC 4.1.1.15
   L-Glutamate + H+ => 4-Aminobutanoate + CO2  (cytosol)
   Genes: k141_165_38 or k141_3_1

6. Glutamate dehydrogenase  NAD, EC 1.4.1.2, 1.4.1.3, 1.4.1.4
   L-Glutamate + H2O + NAD+ <=> 2-Oxoglutarate + H+ + NADH + Ammonium  (cytosol)
   Genes: k141_169_150

7. Glutamate dehydrogenase (NADP), EC 1.4.1.13, 1.4.1.3, 1.4.1.4
   L-Glutamate + H2O + NADP+ <=> 2-Oxoglutarate + H+ + NADPH + Ammonium  (cytosol)
   Genes: k141_169_150 or (k141_136_195 and k141_136_196)

8. Glutamate synthase  NADH2, EC 1.4.1.14
   2-Oxoglutarate + L-Glutamine + H+ + NADH => 2 L-Glutamate + NAD+  (cytosol)
   Genes: k141_136_195 or k141_170_41 or (k141_136_195 and k141_136_196) or (k141_136_195 and k141_165_287 and k141_39_186)

9. Glutamate synthase (NADPH), EC 1.4.1.13
   2-Oxoglutarate + L-Glutamine + H+ + NADPH => 2 L-Glutamate + NADP+  (cytosol)
   Genes: k141_136_195 or k141_136_196 or k141_170_41 or (k141_136_195 and k141_136_196) or (k141_136_195 and k141_165_107)

Genes: k141_219_4, k141_23_46, k141_165_38, k141_3_1, k141_169_150, k141_136_195, k141_136_196, k141_159_23, k141_165_18, k141_169_200, k141_170_41, k141_1_55, k141_206_10, k141_40_165, k141_40_166, k141_169_155, k141_165_287, k141_39_186, k141_165_107, k141_73_65